Exchange/demand reaction in Klebsiella pneumoniae KCTC 2242
Subsystem of AGORA2 Klebsiella pneumoniae KCTC 2242, a genome-scale metabolic model of Klebsiella pneumoniae KCTC 2242, version 2.01. It holds 242 reactions and 113 genes.
Reactions are grouped by the subsystem they have in other AGORA2 strains.

1. Demand for ATP, Cytosolic (DM_atp_c_)
   ATP + H2O -> ADP + H+ + phosphate  (cytoplasm)
   MetaNetX MNXR892

2. DNA replication (dreplication)
   -> DNA replication  (cytoplasm)
   Genes: unknown gene and (WP_004184961.1 or KPN2242_RS17005) and KPN2242_RS21205 and KPN2242_RS25680 and KPN2242_RS08980 and KPN2242_RS24625 and unknown genes and KPN2242_RS25255 and unknown gene and (KPN2242_RS21375 or WP_004149864.1 or KPN2242_RS19310) and unknown gene and (KPN2242_RS24615 or WP_014599290.1) and KPN2242_RS03640 and unknown gene and KPN2242_RS17625 and (KPN2242_RS09960 or WP_002901763.1) and KPN2242_RS04930 and KPN2242_RS21170 and KPN2242_RS00285 and KPN2242_RS24630 and unknown gene and KPN2242_RS06545

3. Protein biosynthesis (pbiosynthesis)
   -> Protein biosynthesis  (cytoplasm)
   Genes: unknown gene and KPN2242_RS22575 and KPN2242_RS22565 and KPN2242_RS21995 and KPN2242_RS22505 and KPN2242_RS22510 and (KPN2242_RS05585 or KPN2242_RS20630) and KPN2242_RS22535 and (KPN2242_RS04845 or KPN2242_RS28180) and KPN2242_RS01115 and (WP_004150007.1 or KPN2242_RS22425) and KPN2242_RS01120 and KPN2242_RS22520 and KPN2242_RS14430 and KPN2242_RS22480 and KPN2242_RS22570 and KPN2242_RS02685 and KPN2242_RS21880 and KPN2242_RS21370 and KPN2242_RS22515 and KPN2242_RS25940 and unknown gene and KPN2242_RS22540 and KPN2242_RS22175 and KPN2242_RS17585 and KPN2242_RS22560 and KPN2242_RS22585 and KPN2242_RS15515 and KPN2242_RS22550 and KPN2242_RS16555 and KPN2242_RS14445 and (KPN2242_RS22775 or KPN2242_RS02005) and KPN2242_RS22460 and KPN2242_RS14435 and KPN2242_RS03565 and KPN2242_RS01500 and KPN2242_RS15555 and KPN2242_RS25945 and KPN2242_RS22170 and KPN2242_RS23945 and KPN2242_RS25935 and KPN2242_RS18515 and KPN2242_RS24635 and KPN2242_RS05095 and KPN2242_RS22475 and KPN2242_RS03660 and KPN2242_RS22530 and unknown gene and KPN2242_RS22545 and KPN2242_RS18070 and KPN2242_RS06555 and KPN2242_RS13330 and KPN2242_RS22580 and KPN2242_RS23665 and (KPN2242_RS14455 or KPN2242_RS26535) and KPN2242_RS22525 and KPN2242_RS08930 and KPN2242_RS22490 and KPN2242_RS22625 and KPN2242_RS22000 and KPN2242_RS22620 and KPN2242_RS08110 and KPN2242_RS14440 and KPN2242_RS23950 and KPN2242_RS08275 and (KPN2242_RS25260 or KPN2242_RS04840) and KPN2242_RS22495 and KPN2242_RS22500 and unknown gene and KPN2242_RS18960 and KPN2242_RS22470 and KPN2242_RS01105 and KPN2242_RS23670 and KPN2242_RS22590 and KPN2242_RS02675 and KPN2242_RS18530 and KPN2242_RS22555

4. RNA transcription (rtranscription)
   -> RNA transcription  (cytoplasm)
   Genes: KPN2242_RS25950 and KPN2242_RS18315 and KPN2242_RS22465 and KPN2242_RS21295 and (KPN2242_RS21380 or WP_004174339.1) and KPN2242_RS18520 and unknown gene and KPN2242_RS17395 and (KPN2242_RS21900 or WP_002918252.1) and unknown gene and (KPN2242_RS28270 or WP_004151535.1) and KPN2242_RS25955 and unknown gene

Boundary reactions, cytoplasm, leaves the system: 2-(Hydroxymethyl)phenol; 4-Hydroxy-benzyl alcohol; 5-deoxyribose; 5-Methylthio-D-ribose; Hydroquinone; KDO(2)-lipid IV(A) with laurate.

Boundary reactions, cytoplasm, both ways: 4,5-dihydroxy-2,3-pentanedione; Produced biomass; 5,6-Dimethylbenzimidazole.

Boundary reactions, extracellular, both ways: (S)-propane-1,2-diol; Propane-1,3-diol; 1,5-Diaminopentane; meso-2,6-Diaminoheptanedioate; 2-Dehydro-3-deoxy-D-gluconate; (3,4-dihydroxyphenyl)acetate; 3-Hydroxyphenylacetate; 4-Aminobutanoate; (4-hydroxyphenyl)acetaldehyde; 5-Aminosalicylic Acid (Mesalamine); 5-Fluorouracil; 5-Methylthioadenosine; 7-Aminoclonazepam; chenodeoxycholate; L-cysteate(1-); L-arabinitol; Acetate; N-Acetyl-5-Aminosalicylic Acid; Acetoacetate; Acetaldehyde; N-acetyl-D-glucosamine; N-Acetylisoniazid; (R)-Acetoin; Adenosine; Adenosylcobalamin; 2-Oxoglutarate; D-alanine; L-alanine; L-alanyl-L-aspartate; L-alanyl-L-glutamine; L-alanyl-L-glutamate; L-alanylglycine; L-alanyl-L-histidine; L-alanyl-L-leucine; L-alanyl-L-threonine; Allantoin; 7-Amino Nitrozepam; L-arabinose; Arabinotriose; Arbutin; L-arginine; arsenite; arsenate; L-aspartate; (R)-3-hydroxybutyrate; R R 2 3 Butanediol; Butyrate; butanesulfonate; benzoate; Benzamide; calcium(2+); Cob(I)alamin; Cob(II)alamin; Cadmium; cellobiose; L-cysteinylglycine; Chloramphenicol; Choline; Cholate; Citrate; Chloride; Carbon dioxide; Co2+; cytosine; Cu2+; Cytidine; Clonazepam; 2-deoxyadenosine; deoxycholic acid; Deoxycytidine; Gemcitabine; 2,2-Difluorodeoxyuridine; glycochenodeoxycholate; Deoxyguanosine; 2,3-dihydroxicinnamic acid; 3-(2,3-Dihydroxyphenyl)propanoate; Diacetyl; Deoxyinosine; 2-deoxy-D-ribose; Deoxyuridine; Ethanolamine; ethanesulfonate; Ethanol; formaldehyde; 5-Fluorocytosine; Fe2+; Fe3+; Ferrichrome; Formate; D-Fructose; L-Fucose 1-phosphate; L-fucose; Fumarate; D-Glucose 6-phosphate; D-Galactose; D-Galactarate; D-Galactonate; galactitol; D-Galacturonate; D-Glucosamine; glycocholate; D-glucose; D-gluconate; D-glucarate(2-); D-glucuronate; L-glutamine; L-glutamate; Glycine; Glycyl-L-asparagine; Glycyl-L-aspartate; glycine betaine; Glycerol; Glycerol 3-phosphate; Gly-Cys; Glycyl-L-glutamine; Glycyl-L-glutamate; Glycylleucine; Glycyl-L-methionine; Glycylphenylalanine; Glycylproline; Glycyl-L-tyrosine; Guanosine; proton; Hydrogen; Water; Hexadecanoate (n-C16:0); hexanesulfonate; Hg2+; L-histidine; Hypoxanthine; L-isoleucine; myo-inositol; Inosine; Isethionic acid; Isoniazid; potassium; Kestose (2 fru, 1 glc inulin-type fructo-oligosaccharide); Kestopentaose (4 fru, 1 glc inulin-type fructo-oligosaccharide); Kestotetraose (3 fru, 1 glc inulin-type fructo-oligosaccharide); D-lactate; L-lactate; Lactulose; Lactose; L-leucine; L-lysine; L-malate; Maltose; Maltohexaose; maltotriose; D-Mannose.

Boundary reactions, extracellular, both ways: D-Mannose 6-phosphate; mannotriose (beta-1,4); Melibiose; methanol; D-Methionine; L-methionine; L-methionyl-L-alanine; L-methionine-R-sulfoxide; L-Methionine Sulfoxide; magnesium; methylammonium; Mn2+; D-Mannitol; 3-(n-Morpholino)Propanesulfonic Acid; methanesulfonate; Sodium; Nicotinate; Nicotinamide; Nitrosochloramphenicol; Ammonium; nickel; NMN; Nitrite; Nitrate; Nitrazepam, Benzalin, Neozepam; O2; octadecanoate (n-C18:0); Ornithine; oxalate(2-); Lead; L-phenylalanine; Protoheme; hydrogenphosphate; (R)-Pantothenate; Diphosphate; Phenylpropanoate; L-proline; Putrescine; R406; R788 (Fostamatinib); Raffinose; D-ribose; Riboflavin; L-Rhamnose; Salicin; D-glucitol; D-serine; L-serine; Siroheme; sulfate; Spermidine; L-Sorbose; Stachyose; Succinate; Sucrose; sulfoacetate; Taurine; taurocholate; taurochenodeoxycholate; Taurodeoxycholic acid; Thiamin; L-threonine; Thymidine; trimethylamine; Trimethylamine N-oxide; Trehalose; L-tryptophan; thiosulfate(2-); tetradecanoate (n-C14:0); Tyramine; L-tyrosine; uracil; Urea; Uridine; L-valine; Xanthine; aldehydo-D-xylose; Xylooligosaccharide, xylotetraose; Zinc.